Nucleotide salvage pathway in Enterococcus faecalis V583
Subsystem of AGORA 1.03 Enterococcus faecalis V583, a genome-scale metabolic model of Enterococcus faecalis V583. It holds 4 reactions and 4 genes.

- Adenine + 5-Phospho-alpha-D-ribose 1-diphosphate => AMP + Diphosphate in the cytosol. Adenine Phosphoribosyltransferase (EC 2.4.2.7, 2.4.2.8), encoded by 6666666.59017.peg.1624.
- Guanine + 5-Phospho-alpha-D-ribose 1-diphosphate => GMP + Diphosphate in the cytosol. Guanine Phosphoribosyltransferase (EC 2.4.2.22, 2.4.2.7, 2.4.2.8), encoded by 6666666.59017.peg.250.
- Hypoxanthine + 5-Phospho-alpha-D-ribose 1-diphosphate => IMP + Diphosphate in the cytosol. Hypoxanthine Phosphoribosyltransferase (Hypoxanthine) (EC 2.4.2.8), encoded by 6666666.59017.peg.250.
- 5-Phospho-alpha-D-ribose 1-diphosphate + uracil => Diphosphate + UMP in the cytosol. uracil phosphoribosyltransferase (EC 2.4.2.9), encoded by (6666666.59017.peg.2439 or 6666666.59017.peg.1656) and 6666666.59017.peg.1656.

Genes: 6666666.59017.peg.1624, 6666666.59017.peg.250, 6666666.59017.peg.2439, 6666666.59017.peg.1656